One subsystem of AGORA2 Staphylococcus aureus subsp aureus NBRC 100910, a genome-scale metabolic model of Staphylococcus aureus subsp aureus NBRC 100910, version 2.01: 166 reactions and 112 genes.

1. Demand for ATP, Cytosolic
   ATP + H2O → ADP + H+ + phosphate  (cytosol)

2. DNA replication
   → DNA replication  (cytosol)
   Genes: SAUA01S_RS12810 and SAUA01S_RS05935 and SAUA01S_RS08065 and SAUA01S_RS00675 and SAUA01S_RS11890 and SAUA01S_RS01785 and SAUA01S_RS02470 and SAUA01S_RS02585 and SAUA01S_RS11885 and SAUA01S_RS02385 and SAUA01S_RS01780 and SAUA01S_RS13310 and SAUA01S_RS01150 and unknown gene and SAUA01S_RS00550 and unknown gene and SAUA01S_RS01015 and SAUA01S_RS08085 and SAUA01S_RS00075 and SAUA01S_RS01020 and SAUA01S_RS08090 and (SAUA01S_RS06415 or SAUA01S_RS12525 or SAUA01S_RS04405) and SAUA01S_RS08070

3. Protein biosynthesis
   → Protein biosynthesis  (cytosol)
   Genes: SAUA01S_RS00255 and SAUA01S_RS13010 and SAUA01S_RS11865 and SAUA01S_RS03040 and SAUA01S_RS08020 and (SAUA01S_RS01885 or SAUA01S_RS14515 or SAUA01S_RS00730) and SAUA01S_RS02680 and SAUA01S_RS08765 and SAUA01S_RS11870 and SAUA01S_RS08760 and SAUA01S_RS00190 and SAUA01S_RS08785 and SAUA01S_RS13020 and SAUA01S_RS08825 and SAUA01S_RS08840 and SAUA01S_RS11040 and SAUA01S_RS08050 and SAUA01S_RS02260 and SAUA01S_RS00325 and SAUA01S_RS08745 and SAUA01S_RS12930 and SAUA01S_RS12960 and (SAUA01S_RS13130 or SAUA01S_RS13125) and SAUA01S_RS08720 and SAUA01S_RS08860 and SAUA01S_RS08715 and SAUA01S_RS08790 and SAUA01S_RS13170 and SAUA01S_RS12720 and SAUA01S_RS00105 and SAUA01S_RS00085 and SAUA01S_RS02980 and SAUA01S_RS06420 and SAUA01S_RS08755 and SAUA01S_RS08095 and unknown gene and SAUA01S_RS00100 and SAUA01S_RS02450 and unknown gene and SAUA01S_RS01245 and (SAUA01S_RS08815 or SAUA01S_RS01880) and SAUA01S_RS02565 and SAUA01S_RS08850 and SAUA01S_RS08870 and SAUA01S_RS08795 and SAUA01S_RS08855 and SAUA01S_RS06410 and SAUA01S_RS12405 and SAUA01S_RS00245 and SAUA01S_RS08835 and SAUA01S_RS08885 and SAUA01S_RS08830 and SAUA01S_RS08875 and SAUA01S_RS08845 and SAUA01S_RS00555 and SAUA01S_RS02525 and SAUA01S_RS08880 and SAUA01S_RS08800 and SAUA01S_RS08820 and SAUA01S_RS08865 and SAUA01S_RS03735 and SAUA01S_RS08810 and SAUA01S_RS05635 and SAUA01S_RS00610 and unknown gene and SAUA01S_RS02350 and SAUA01S_RS00395 and SAUA01S_RS12965 and SAUA01S_RS12665 and SAUA01S_RS00330 and SAUA01S_RS02985 and SAUA01S_RS13275 and SAUA01S_RS08805 and SAUA01S_RS11860 and SAUA01S_RS12935 and SAUA01S_RS12970 and SAUA01S_RS02435

4. RNA transcription
   → RNA transcription  (cytosol)
   Genes: SAUA01S_RS08750 and SAUA01S_RS00680 and SAUA01S_RS12950 and unknown gene and SAUA01S_RS07995 and SAUA01S_RS01230 and SAUA01S_RS02295 and SAUA01S_RS07990 and unknown gene and SAUA01S_RS02440 and SAUA01S_RS12945 and SAUA01S_RS02475 and SAUA01S_RS08100

Boundary reactions, cytosol, leaves the system: 4-Hydroxy-benzyl alcohol; 5-deoxyribose; 5-Methylthio-D-ribose; Hydroquinone; Biotin; teichuronic acid (GlcA + GalNac, 45 repeating unit).

Boundary reactions, cytosol, both ways: 4,5-dihydroxy-2,3-pentanedione; Produced biomass; Peptidoglycan polymer (n-1 subunits).

Boundary reactions, extracellular space, both ways: meso-2,6-Diaminoheptanedioate; 2-Oxobutanoate; Acetate; Acetaldehyde; N-acetyl-D-glucosamine; N-acetylneuraminate; (R)-Acetoin; Adenine; Adenosine; Adenosylcobalamin; 2-Oxoglutarate; D-alanine; L-alanine; L-alanyl-L-aspartate; L-alanyl-L-glutamine; L-alanyl-L-glutamate; L-alanylglycine; L-alanyl-L-histidine; L-alanyl-L-leucine; L-alanyl-L-threonine; L-arabinose; Arbutin; L-arginine; Arsenobetaine; arsenite; arsenate; L-aspartate; Biotin; benzoate; Benzamide; calcium(2+); Cob(I)alamin; Cadmium; L-cysteinylglycine; Choline; Choline sulfate; Citrate; Chloride; Carbon dioxide; Co2+; L-Carnitine; crotonobetaine; Cu2+; L-cysteine; Cytidine; 2-deoxyadenosine; Deoxycytidine; Deoxyguanosine; Diacetyl; Deoxyinosine; 2-deoxy-D-ribose; Deoxyuridine; Ethanol; formaldehyde; Fe2+; Fe3+; Ferrichrome; Formate; D-Fructose; L-Fucose 1-phosphate; Fumarate; D-Glucose 6-phosphate; D-Galactose; galactitol; D-Glucosamine; gamma-butyrobetaine; D-glucose; D-gluconate; L-glutamine; L-glutamate; Glycine; Glycyl-L-asparagine; Glycyl-L-aspartate; glycine betaine; Glycerol; Glycerol 3-phosphate; Gly-Cys; Glycyl-L-glutamine; Glycyl-L-glutamate; Glycylleucine; Glycyl-L-methionine; Glycylphenylalanine; Glycylproline; Glycyl-L-tyrosine; Guanine; proton; Water; Hydrogen sulfide; Hg2+; Hypoxanthine; L-isoleucine; Inosine; potassium; D-lactate; L-lactate; Lactose; L-leucine; L-lysine; L-malate; Maltose; Maltohexaose; maltotriose; D-Mannose; D-Mannose 6-phosphate; methanol; D-Methionine; L-methionine; L-methionyl-L-alanine; L-methionine-R-sulfoxide; L-Methionine Sulfoxide; magnesium; Mn2+; D-Mannitol; Menaquinone 7; Menaquinone 8; Sodium; Nicotinate; Nicotinamide; Ammonium; nickel; Nitrite; Nitrate; O2; Ornithine; Lead; Protoheme; hydrogenphosphate; (R)-Pantothenate; Diphosphate; L-proline; Putrescine; D-ribose; Riboflavin; Salicin; D-glucitol; D-serine; L-serine; Siroheme; sulfate; Spermidine; Succinate; Sucrose; Thiamin; Thymidine; trimethylamine; Trimethylamine N-oxide; Trehalose; uracil; Urea; Uridine.

Boundary reactions, extracellular space, both ways: L-valine; Xanthine; Zinc.

Subsystem: Exchange/demand reaction